A KEGG organism pathway
Organism: Exiguobacterium sp. MH3 (Prokaryotes > Bacteria > Bacilli > Exiguobacterium)
The steps and any description are KEGG's general ones. This genome's genes are matched to them by orthology.

Reactions
- L-Tyrosine <=> 3-(4-Hydroxyphenyl)pyruvate. L-Tyrosine + 2-Oxoglutarate <=> 3-(4-Hydroxyphenyl)pyruvate + L-Glutamate (R00734, EC 2.6.1.1, 2.6.1.9). Catalysed by aspartate aminotransferase: U719_10090; histidinol-phosphate aminotransferase: U719_13020.

Name of this pathway: Novobiocin biosynthesis - Exiguobacterium sp. MH3
KEGG pathway exm00401
Class: Metabolism > Biosynthesis of other secondary metabolites
